A KEGG organism pathway
Organism: Cavia porcellus (domestic guinea pig) (Eukaryotes > Animals > Mammals > Rodents)
The steps and any description are KEGG's general ones. This genome's genes are matched to them by orthology.

## Reaction sequence 1
1) Glycerone phosphate <=> D-Glyceraldehyde 3-phosphate. D-Glyceraldehyde 3-phosphate <=> Glycerone phosphate (R01015, EC 5.3.1.1). Catalysed by triosephosphate isomerase (TIM): Tpi1 (100724719).
2) D-Glyceraldehyde 3-phosphate <=> 3-Phospho-D-glyceroyl phosphate. D-Glyceraldehyde 3-phosphate + Orthophosphate + NAD+ <=> 3-Phospho-D-glyceroyl phosphate + NADH + H+ (R01061, EC 1.2.1.12). Catalysed by glyceraldehyde 3-phosphate dehydrogenase (phosphorylating): Gapdh (100135525).
3) 3-Phospho-D-glyceroyl phosphate <=> 3-Phospho-D-glycerate. ATP + 3-Phospho-D-glycerate <=> ADP + 3-Phospho-D-glyceroyl phosphate (R01512, EC 2.7.2.3). Catalysed by phosphoglycerate kinase: Pgk1 (100722820), Pgk2 (100728446).
4) 3-Phospho-D-glycerate <=> 2-Phospho-D-glycerate. 2-Phospho-D-glycerate <=> 3-Phospho-D-glycerate (R01518, EC 5.4.2.11). Catalysed by 2,3-bisphosphoglycerate-dependent phosphoglycerate mutase: Pgam1 (100718830), Pgam2 (100728679).
5) 2-Phospho-D-glycerate <=> Phosphoenolpyruvate. 2-Phospho-D-glycerate <=> Phosphoenolpyruvate + H2O (R00658, EC 4.2.1.11). Catalysed by enolase 1/2/3: Eno1 (100306968), Eno3 (100723905), Eno2 (100723977); enolase 4: Eno4 (100719933).
6) Phosphoenolpyruvate => Pyruvate. ATP + Pyruvate <=> ADP + Phosphoenolpyruvate (R00200, EC 2.7.1.40). Catalysed by pyruvate kinase: Pkm (100736056); pyruvate kinase isozymes R/L: Pklr (100716756).

## Reaction sequence 2
1) Ammonia => Carbamoyl phosphate. 2 ATP + Ammonia + CO2 + H2O <=> 2 ADP + Orthophosphate + Carbamoyl phosphate (R00149, EC 6.3.4.16). Catalysed by carbamoyl-phosphate synthase (ammonia): Cps1 (100723563).
2) Carbamoyl phosphate + L-Ornithine => L-Citrulline. Carbamoyl phosphate + L-Ornithine <=> Orthophosphate + L-Citrulline (R01398, EC 2.1.3.3). Catalysed by ornithine carbamoyltransferase: Otc (100719416).
3) L-Citrulline + L-Aspartate => N-(L-Arginino)succinate. ATP + L-Citrulline + L-Aspartate <=> AMP + Diphosphate + N-(L-Arginino)succinate (R01954, EC 6.3.4.5). Catalysed by argininosuccinate synthase: Ass1 (100731844).
4) N-(L-Arginino)succinate => L-Arginine + Fumarate. N-(L-Arginino)succinate <=> Fumarate + L-Arginine (R01086, EC 4.3.2.1). Catalysed by argininosuccinate lyase: Asl (100720949).
5) L-Arginine => L-Ornithine + Urea. L-Arginine + H2O <=> L-Ornithine + Urea (R00551, EC 3.5.3.1). Catalysed by arginase: Arg2 (100718038), Arg1 (100730269).

## Reaction sequence 3
1) D-Fructose 6-phosphate + D-Glyceraldehyde 3-phosphate <=> D-Erythrose 4-phosphate + D-Xylulose 5-phosphate (R01067, EC 2.2.1.1). Catalysed by transketolase: Tktl2 (100722949), Tktl1 (100725793), Tkt (100726085).
2) D-Erythrose 4-phosphate + D-Fructose 6-phosphate <=> Sedoheptulose 7-phosphate + D-Glyceraldehyde 3-phosphate. Sedoheptulose 7-phosphate + D-Glyceraldehyde 3-phosphate <=> D-Erythrose 4-phosphate + D-Fructose 6-phosphate (R08575, EC 2.2.1.2). Catalysed by transaldolase: Taldo1 (100718064).
3) Sedoheptulose 7-phosphate + D-Glyceraldehyde 3-phosphate <=> D-Ribose 5-phosphate + D-Xylulose 5-phosphate (R01641, EC 2.2.1.1). Catalysed by transketolase: Tktl2, Tktl1, Tkt.
4) D-Xylulose 5-phosphate <=> D-Ribulose 5-phosphate. D-Ribulose 5-phosphate <=> D-Xylulose 5-phosphate (R01529, EC 5.1.3.1). Catalysed by ribulose-phosphate 3-epimerase: Rpe (100730209).
5) D-Ribulose 5-phosphate <=> D-Ribose 5-phosphate. D-Ribose 5-phosphate <=> D-Ribulose 5-phosphate (R01056, EC 5.3.1.6). Catalysed by ribose 5-phosphate isomerase A: Rpia (100725568).

## Reaction sequence 4
1) Oxaloacetate + Acetyl-CoA => Citrate. Citrate + CoA <=> Acetyl-CoA + H2O + Oxaloacetate (R00351, EC 2.3.3.1). Catalysed by citrate synthase: Cs (100720274).
2) Citrate => Isocitrate. Citrate <=> cis-Aconitate + H2O (R01325, EC 4.2.1.3). Catalysed by aconitate hydratase: Aco2 (100716169), Aco1 (100720793). Then: Isocitrate <=> cis-Aconitate + H2O (R01900, EC 4.2.1.3). Catalysed by aconitate hydratase: Aco2, Aco1. Alternatively: Citrate <=> Isocitrate (R01324, EC 4.2.1.3). Catalysed by aconitate hydratase: Aco2, Aco1.
3) Isocitrate => 2-Oxoglutarate. Isocitrate + NADP+ <=> Oxalosuccinate + NADPH + H+ (R01899, EC 1.1.1.42). Catalysed by isocitrate dehydrogenase: Idh2 (100726681), Idh1 (100729107). Then: Oxalosuccinate <=> 2-Oxoglutarate + CO2 (R00268, EC 1.1.1.42). Catalysed by isocitrate dehydrogenase: Idh2, Idh1. Alternatively: Isocitrate + NADP+ <=> 2-Oxoglutarate + CO2 + NADPH + H+ (R00267, EC 1.1.1.42). Catalysed by isocitrate dehydrogenase: Idh2, Idh1. Alternatively: Isocitrate + NAD+ <=> 2-Oxoglutarate + CO2 + NADH + H+ (R00709, EC 1.1.1.41). Catalysed by isocitrate dehydrogenase (NAD+): Idh3b (100717400), Idh3a (100720114), 100725076, Idh3g (100727448), 100730574, 106025022, 111754766.

## Reaction sequence 5
1) 3-Phospho-D-glycerate <=> 3-Phosphonooxypyruvate. 3-Phospho-D-glycerate + NAD+ <=> 3-Phosphonooxypyruvate + NADH + H+ (R01513, EC 1.1.1.95). Catalysed by D-3-phosphoglycerate dehydrogenase / 2-oxoglutarate reductase: Phgdh (100726801).
2) 3-Phosphonooxypyruvate <=> O-Phospho-L-serine. O-Phospho-L-serine + 2-Oxoglutarate <=> 3-Phosphonooxypyruvate + L-Glutamate (R04173, EC 2.6.1.52). Catalysed by phosphoserine aminotransferase: Psat1 (100731576).
3) O-Phospho-L-serine => L-Serine. O-Phospho-L-serine + H2O <=> L-Serine + Orthophosphate (R00582, EC 3.1.3.3). Catalysed by phosphoserine phosphatase: Psph (100719583).

## Reaction sequence 6
1) L-Glutamate => L-Glutamyl 5-phosphate. ATP + L-Glutamate <=> ADP + L-Glutamyl 5-phosphate (R00239, EC 2.7.2.11). Catalysed by delta-1-pyrroline-5-carboxylate synthetase: Aldh18a1 (100716882).
2) L-Glutamyl 5-phosphate => L-Glutamate 5-semialdehyde. L-Glutamate 5-semialdehyde + Orthophosphate + NADP+ <=> L-Glutamyl 5-phosphate + NADPH + H+ (R03313, EC 1.2.1.41). Catalysed by delta-1-pyrroline-5-carboxylate synthetase: Aldh18a1.
3) L-Glutamate 5-semialdehyde => (S)-1-Pyrroline-5-carboxylate. L-Glutamate 5-semialdehyde <=> (S)-1-Pyrroline-5-carboxylate + H2O (R03314). Non-enzymatic.
4) (S)-1-Pyrroline-5-carboxylate => L-Proline. L-Proline + NADP+ <=> (S)-1-Pyrroline-5-carboxylate + NADPH + H+ (R01251, EC 1.5.1.2). Catalysed by pyrroline-5-carboxylate reductase: Pycr2 (100712695), Pycr3 (100732634), Pycr1 (100735068).

## Reaction sequence 7
1) L-Serine + L-Homocysteine => L-Cystathionine. L-Serine + L-Homocysteine <=> L-Cystathionine + H2O (R01290, EC 4.2.1.22). Catalysed by cystathionine beta-synthase: Cbs (100734876).
2) L-Cystathionine => L-Cysteine. L-Cystathionine + H2O <=> L-Cysteine + Ammonia + 2-Oxobutanoate (R01001, EC 4.4.1.1). Catalysed by cystathionine gamma-lyase: Cth (100720299).

## Further reactions
3-Methyl-2-oxobutanoic acid <=> L-Valine. L-Valine + 2-Oxoglutarate <=> 3-Methyl-2-oxobutanoic acid + L-Glutamate (R01214, EC 2.6.1.42). Catalysed by branched-chain amino acid aminotransferase: Bcat1 (100722166), Bcat2 (100728115).
(S)-3-Methyl-2-oxopentanoic acid <=> L-Isoleucine. L-Isoleucine + 2-Oxoglutarate <=> (S)-3-Methyl-2-oxopentanoic acid + L-Glutamate (R02199, EC 2.6.1.42). Catalysed by branched-chain amino acid aminotransferase: Bcat1, Bcat2.
L-Homocysteine => L-Methionine. 5-Methyltetrahydrofolate + L-Homocysteine <=> Tetrahydrofolate + L-Methionine (R00946, EC 2.1.1.13). Catalysed by 5-methyltetrahydrofolate--homocysteine methyltransferase: Mtr (100714133).
L-Glutamate => N-Acetyl-L-glutamate. Acetyl-CoA + L-Glutamate <=> CoA + N-Acetyl-L-glutamate (R00259, EC 2.3.1.1). Catalysed by N-acetylglutamate synthase: Nags (100729618).
L-Threonine => 2-Oxobutanoate. L-Threonine <=> 2-Oxobutanoate + Ammonia (R00996, EC 4.3.1.19). Catalysed by L-serine/L-threonine ammonia-lyase: Sds (100718435), Sdsl (100718716).
L-Methionine => S-Adenosyl-L-methionine. Orthophosphate + Diphosphate + S-Adenosyl-L-methionine <=> ATP + L-Methionine + H2O (R00177, EC 2.5.1.6). Catalysed by S-adenosylmethionine synthetase: Mat1a (100728681), Mat2a (100729260), Mat2b (100733146).
N-Acetylornithine => L-Ornithine. N-Acetylornithine + H2O <=> Acetate + L-Ornithine (R00669, EC 3.5.1.14). Catalysed by aminoacylase: Acy1 (100714326).
D-Fructose 6-phosphate <=> D-Fructose 1,6-bisphosphate. ATP + D-Fructose 6-phosphate <=> ADP + D-Fructose 1,6-bisphosphate (R00756, EC 2.7.1.11). Catalysed by 6-phosphofructokinase 1: Pfkl (100720033), Pfkp (100722738), Pfkm (100733625).
D-Fructose 1,6-bisphosphate <=> D-Glyceraldehyde 3-phosphate. D-Fructose 1,6-bisphosphate <=> Glycerone phosphate + D-Glyceraldehyde 3-phosphate (R01068, EC 4.1.2.13). Catalysed by fructose-bisphosphate aldolase, class I: Aldob (100720708), Aldoc (100725840), Aldoa (100730400).
Phenylpyruvate => L-Phenylalanine. L-Phenylalanine + 2-Oxoglutarate <=> Phenylpyruvate + L-Glutamate (R00694, EC 2.6.1.1). Catalysed by aspartate aminotransferase, cytoplasmic: Got1 (100724256), Got1l1 (100729418); aspartate aminotransferase, mitochondrial: Got2 (100718036).
3-(4-Hydroxyphenyl)pyruvate => L-Tyrosine. L-Tyrosine + 2-Oxoglutarate <=> 3-(4-Hydroxyphenyl)pyruvate + L-Glutamate (R00734, EC 2.6.1.1). Catalysed by aspartate aminotransferase, cytoplasmic: Got1, Got1l1; aspartate aminotransferase, mitochondrial: Got2.
D-Ribose 5-phosphate => 5-Phospho-alpha-D-ribose 1-diphosphate. ATP + D-Ribose 5-phosphate <=> AMP + 5-Phospho-alpha-D-ribose 1-diphosphate (R01049, EC 2.7.6.1). Catalysed by ribose-phosphate pyrophosphokinase: Prps2 (100713609), Prps1 (100725562), Prps1l1 (100735923).
Pyruvate => Oxaloacetate. ATP + Pyruvate + HCO3- <=> ADP + Orthophosphate + Oxaloacetate (R00344, EC 6.4.1.1). Catalysed by pyruvate carboxylase: Pc (100719498).
L-Aspartate <=> Oxaloacetate. L-Aspartate + 2-Oxoglutarate <=> Oxaloacetate + L-Glutamate (R00355, EC 2.6.1.1). Catalysed by aspartate aminotransferase, cytoplasmic: Got1, Got1l1; aspartate aminotransferase, mitochondrial: Got2.
L-Aspartate => L-Asparagine. ATP + L-Aspartate + L-Glutamine + H2O <=> AMP + Diphosphate + L-Asparagine + L-Glutamate (R00578, EC 6.3.5.4). Catalysed by asparagine synthase (glutamine-hydrolysing): 100713681, 100713960.
L-Glutamate => L-Glutamine. ATP + L-Glutamate + Ammonia <=> ADP + Orthophosphate + L-Glutamine (R00253, EC 6.3.1.2). Catalysed by glutamine synthetase: Glul (100715062).
L-Threonine <=> Glycine. L-Threonine <=> Glycine + Acetaldehyde (R00751, EC 4.1.2.48). Catalysed by threonine aldolase: 100731358.
Glycine <=> L-Serine. 5,10-Methylenetetrahydrofolate + Glycine + H2O <=> Tetrahydrofolate + L-Serine (R00945, EC 2.1.2.1). Catalysed by glycine hydroxymethyltransferase: Shmt2 (100725949), Shmt1 (100733584).
L-Serine => Pyruvate. L-Serine <=> Pyruvate + Ammonia (R00220, EC 4.3.1.17, 4.3.1.19). Catalysed by L-serine/L-threonine ammonia-lyase: Sds, Sdsl.
2-Oxoglutarate <=> L-Glutamate. L-Alanine + 2-Oxoglutarate <=> Pyruvate + L-Glutamate (R00258, EC 2.6.1.2). Catalysed by alanine transaminase: Gpt (100716607), Gpt2 (100724098).
(S)-1-Pyrroline-5-carboxylate => L-Proline. L-Proline + NAD+ <=> (S)-1-Pyrroline-5-carboxylate + NADH + H+ (R01248, EC 1.5.1.2). Catalysed by pyrroline-5-carboxylate reductase: Pycr2, Pycr3, Pycr1.
L-Phenylalanine => L-Tyrosine. Tetrahydrobiopterin + L-Phenylalanine + Oxygen <=> Dihydrobiopterin + L-Tyrosine + H2O (R01795, EC 1.14.16.1). Catalysed by phenylalanine-4-hydroxylase: Pah (100719535).
L-Leucine <=> 4-Methyl-2-oxopentanoate. L-Leucine + 2-Oxoglutarate <=> 4-Methyl-2-oxopentanoate + L-Glutamate (R01090, EC 2.6.1.42). Catalysed by branched-chain amino acid aminotransferase: Bcat1, Bcat2.

This pathway is Biosynthesis of amino acids - Cavia porcellus (domestic guinea pig).
KEGG pathway cpoc01230
Class: Pathway map

This map presents a modular architecture of the biosynthesis pathways of twenty amino acids, which may be viewed as consisting of the core part and its extensions. The core part is the KEGG module for conversion of three-carbon compounds from glyceraldehyde-3P to pyruvate, together with the pathways around serine and glycine. This KEGG module is the most conserved one in the KEGG MODULE database and is found in almost all the completely sequenced genomes. The extensions are the pathways containing the reaction modules RM001, RM033, RM032, and RM002 for biosynthesis of branched-chain amino acids (left) and basic amino acids (bottom), and the pathways for biosynthesis of histidine and aromatic amino acids (top right). It is interesting to note that the so-called essential amino acids that cannot be synthesized in human and other organisms generally appear in these extensions. Furthermore, the bottom extension of basic amino acids appears to be most divergent containing multiple pathways for lysine biosynthesis and multiple gene sets for arginine biosynthesis.

## Modules complete in this genome
Serine biosynthesis, glycerate-3P => serine (M00020)
Urea cycle (M00029)
Cysteine biosynthesis, homocysteine + serine => cysteine (M00338)
Citrate cycle, first carbon oxidation, oxaloacetate => 2-oxoglutarate (M00010)
Glycolysis, core module involving three-carbon compounds (M00002)
PRPP biosynthesis, ribose-5P => PRPP (M00005)
Pentose phosphate pathway, non-oxidative phase, fructose-6P => ribose-5P (M00007)
Proline biosynthesis, glutamate => proline (M00015)
Arginine biosynthesis, ornithine => arginine (M00844)
